One subsystem of Path2Models BMID000000140778, a genome-scale metabolic model of Treponema pallidum subsp. pertenue (strain Gauthier): 11 reactions and 7 genes.
The model assigns no subsystems; reactions are grouped by the KEGG pathway of their KEGG reaction, so a group may be only a fragment of its pathway. Arrows are two-way because the pipeline did not curate directions.

1. Nicotinate D-ribonucleoside:orthophosphate ribosyltransferase, EC 2.4.2.1
   H(+) + nicotinate + alpha-D-ribose 1-phosphate(2-) <-> beta-D-ribosylnicotinate + phosphate  (intracellular)
   Genes: TPEGAU_0734
   KEGG R02295

2. Nicotinate D-ribonucleotide phosphohydrolase, EC 3.1.3.5
   nicotinate beta-D-ribonucleotide + H2O <-> beta-D-ribosylnicotinate + phosphate  (intracellular)
   Genes: TPEGAU_0104 or TPEGAU_0419
   KEGG R03346

3. Nicotinate D-ribonucleotide:diphosphate phosphoribosyltransferase, EC 2.4.2.11
   H(+) + nicotinate + 5-phosphoribosyl diphosphate <-> diphosphate(3-) + nicotinate beta-D-ribonucleotide  (intracellular)
   Genes: TPEGAU_0628
   KEGG R01724

4. ATP:nicotinamide-nucleotide adenylyltransferase, EC 2.7.7.1, 2.7.7.18
   H(+) + nicotinate beta-D-ribonucleotide + ATP <-> diphosphate(3-) + deamido-NAD(2-)  (intracellular)
   Genes: TPEGAU_0741
   KEGG R03005

5. Deamido-NAD+:L-glutamine amido-ligase (AMP-forming), EC 6.3.1.5, 6.3.5.1
   H2O + ATP + deamido-NAD(2-) + L-glutamine zwitterion <-> H(+) + diphosphate(3-) + AMP + NAD(+) + L-glutamate  (intracellular)
   Genes: TPEGAU_0780
   KEGG R00257

6. ATP:nicotinamide-nucleotide adenylyltransferase, EC 2.7.7.1, 2.7.7.18
   H(+) + ATP + beta-nicotinamide D-ribonucleotide <-> diphosphate(3-) + NAD(+)  (intracellular)
   Genes: TPEGAU_0741
   KEGG R00137

7. ATP:NAD+ 2'-phosphotransferase, EC 2.7.1.23
   H(+) + NADP(+) + ADP <-> ATP + NAD(+)  (intracellular)
   Genes: TPEGAU_0441
   KEGG R00104

8. deamido-NAD+:ammonia ligase (AMP-forming), EC 6.3.1.5, 6.3.5.1
   H(+) + diphosphate(3-) + AMP + NAD(+) <-> NH4(+) + ATP + deamido-NAD(2-)  (intracellular)
   Genes: TPEGAU_0780
   KEGG R00189

9. NADPH:NAD+ oxidoreductase, EC 1.6.1.1, 1.6.1.2
   NADPH + NAD(+) <-> NADH(2-) + NADP(+)  (intracellular)
   Genes: TPEGAU_0441
   KEGG R00112

10. Nicotinamide ribonucleotide phosphohydrolase, EC 3.1.3.5
   H2O + beta-nicotinamide D-ribonucleotide <-> beta-nicotinamide D-riboside + phosphate  (intracellular)
   Genes: TPEGAU_0104 or TPEGAU_0419
   KEGG R02323

11. N-Ribosylnicotinamide:orthophosphate ribosyltransferase, EC 2.4.2.1
   H(+) + nicotinamide + alpha-D-ribose 1-phosphate(2-) <-> beta-nicotinamide D-riboside + phosphate  (intracellular)
   Genes: TPEGAU_0734
   KEGG R02294

Subsystem: Nicotinate and nicotinamide metabolism